One subsystem of blankName (saracardoso/Metabolic_Models), a genome-scale metabolic model of Homo sapiens: 29 reactions and 29 genes.

- ribose-5-phosphate <-> ribulose-5-phosphate in the endoplasmic reticulum. MAR04351 (EC 5.3.1.6), encoded by RPIA. PMID 14690456, 14988808, 15234337, 2843500.
- ribose-1-phosphate <-> ribose-5-phosphate in the cytosol. MAR04354 (EC 5.4.2.2, 5.4.2.7), encoded by PGM1 or PGM2. PMID 14953458, 3023765, 5769188, 8050998.
- ATP + ribose-5-phosphate -> AMP + H+ + PRPP in the cytosol. MAR04052 (EC 2.7.6.1), encoded by PRPS2 or PRPS1 or PRPS1L1. PMID 11101685, 7572345.
- ADP + H+ + ribose-5-phosphate <-> ATP + ribose in the cytosol. MAR04350 (EC 2.7.1.15), encoded by BABAM2 or RBKS. PMID 13295274, 17618002.
- H+ + NADH + ribose <-> NAD+ + ribitol in the cytosol. MAR04841 (EC 1.2.1.5), encoded by ALDH3B1 or ALDH3A1 or ALDH3B2 or ALDH1A3. PMID 15234337.
- ribose-5-phosphate <-> ribulose-5-phosphate in the cytosol. MAR04352 (EC 5.3.1.6), encoded by RPIA. PMID 14690456, 14988808, 15234337, 2843500.
- 2 ribulose-5-phosphate <-> 2 D-xylulose-5-phosphate in the cytosol. Ribulose 5-Phosphate 3-Epimerase (EC 5.1.3.1), encoded by RPE. PMID 4382012, 13575411.
- D-xylulose-5-phosphate + erythrose-4-phosphate <-> fructose-6-phosphate + GAP in the cytosol. MAR04404 (EC 2.2.1.1), encoded by TKTL1 or TKTL2 or TKT. PMID 234468, 2495942, 2843500, 3089282, 5141430, 7115375, 7154948, 9924800.
- GAP + sedoheptulose-7-phosphate <-> erythrose-4-phosphate + fructose-6-phosphate in the cytosol. MAR04565 (EC 2.2.1.2), encoded by TALDO1. PMID 8549825.
- D-xylulose-5-phosphate + ribose-5-phosphate <-> GAP + sedoheptulose-7-phosphate in the cytosol. MAR04501 (EC 2.2.1.1), encoded by TKTL1 or TKTL2 or TKT. PMID 13385248, 2495942.
- ADP + H+ + sedoheptulose-1,7-bisphosphate <-> ATP + sedoheptulose-7-phosphate in the cytosol. MAR04567 (EC 2.7.1.11), encoded by PFKP or PFKL or PFKM. PMID 4084320, 4272358.
- D-xylulose-5-phosphate -> ribulose-5-phosphate in the cytosol. MAR04477 (EC 5.1.3.1), encoded by RPE or RPEL1. PMID 15234337, 234468, 2843500. Closed in the default model.
- H+ + sedoheptulose-1,7-bisphosphate + UDP -> sedoheptulose-7-phosphate + UTP in the cytosol. MAR04568 (EC 2.7.1.11), encoded by PFKP or PFKL or PFKM. PMID 11945275. Closed in the default model.
- 2-deoxy-D-ribose-1-phosphate -> 2-deoxy-D-ribose-5-phosphate in the cytosol. MAR04710 (EC 5.4.2.7), encoded by PGM2 or ST20. PMID 3023765. Closed in the default model.
- 2-deoxy-D-ribose-5-phosphate -> acetaldehyde + GAP in the cytosol. MAR04398 (EC 4.1.2.4), encoded by DERA. PMID 4989681, 9226884. Closed in the default model.
- ATP + deoxyribose -> 2-deoxy-D-ribose-5-phosphate + ADP + H+ in the cytosol. MAR08074 (EC 2.7.1.15), encoded by BABAM2 or RBKS. Closed in the default model.
- NAD+ + D-Arabitol <-> H+ + L-xylulose + NADH in the cytosol. L-Arabinitol 4-Dehydrogenase (EC 3.1.1.4), no gene assigned. PMID 16435225.
- H2O + Glycyl-Phenylalanine -> glycine + phenylalanine in the cytosol. Hydrolysis of Glycylphenylalanine, no gene assigned. Closed in the default model.
- glucose-6-phosphate + NADP+ -> glucono-1,5-lactone-6-phosphate + H+ + NADPH in the endoplasmic reticulum. MAR04304 (EC 1.1.1.49), encoded by G6PD. PMID 15774558, 16756494, 2753047, 4169027. Closed in the default model.
- glucono-1,5-lactone-6-phosphate + H2O -> 6-phospho-D-gluconate + H+ in the endoplasmic reticulum. MAR04623 (EC 3.1.1.31), encoded by H6PD or PGLS. PMID 3858849, 3932573, 6852020, 971315. Closed in the default model.
- 6-phospho-D-gluconate + NADP+ -> CO2 + NADPH + ribulose-5-phosphate in the endoplasmic reticulum. MAR04473 (EC 1.1.1.44), encoded by PGD. PMID 12398160, 1504088, 15558954, 16756494, 2753047, 3943305, 6212636, 7194116, 7225115, 7623792. Closed in the default model.
- glucono-1,5-lactone-6-phosphate + H+ + NADH -> glucose-6-phosphate + NAD+ in the endoplasmic reticulum. MAR08653 (EC 3.1.1.31), encoded by H6PD or PGLS. Closed in the default model.
- glucono-1,5-lactone-6-phosphate + H+ + NADPH -> glucose-6-phosphate + NADP+ in the cytosol. MAR04306 (EC 1.1.1.49), encoded by G6PD. PMID 15774558, 16756494, 2753047, 4169027. Closed in the default model.
- 3 glucose-6-phosphate + 3 NADP+ -> 3 glucono-1,5-lactone-6-phosphate + 3 H+ + 3 NADPH in the cytosol. Glucose 6-Phosphate Dehydrogenase, encoded by G6PD. PMID 4382012, 13575411.
- glucono-1,5-lactone-6-phosphate + H2O -> 6-phospho-D-gluconate + H+ in the cytosol. MAR04625 (EC 3.1.1.31), encoded by H6PD or PGLS. PMID 3858849, 3932573, 6852020, 971315. Closed in the default model.
- 6-phospho-D-gluconate + NADP+ -> CO2 + NADPH + ribulose-5-phosphate in the cytosol. MAR04474 (EC 1.1.1.44), encoded by PGD. PMID 12398160, 1504088, 15558954, 16756494, 2753047, 3943305, 6212636, 7194116, 7225115, 7623792. Closed in the default model.
- 6-phospho-D-gluconate + ADP + H+ <-> ATP + D-gluconic acid in the cytosol. MAR04476 (EC 2.3.1.57), encoded by SAT1 or SAT2. PMID 10978316.
- 3 6-phospho-D-gluconate + 3 NADP+ -> 3 CO2 + 3 NADPH + 3 ribulose-5-phosphate in the cytosol. Phosphogluconate Dehydrogenase (EC 1.1.1.44), encoded by PGD. PMID 4382012, 13575411.
- 3 glucono-1,5-lactone-6-phosphate + 3 H2O -> 3 6-phospho-D-gluconate + 3 H+ in the cytosol. 6-Phosphogluconolactonase (EC 3.1.1.31), encoded by PGLS. PMID 4382012, 13575411.

Subsystem: Pentose phosphate pathway